One subsystem of Pichia pastoris (Schwebus/DTU_Biobuilders_2021), a genome-scale metabolic model of Komagataella pastoris: 16 reactions and 21 genes.

1. tryparedoxin:hydroperoxide oxidoreductase
   Tryparedoxin + ROOH_HO2R => H2O_H2O + Tryparedoxin disulfide + ROH_HOR  (cytosol)
   Genes: PAS_chr3_0906 or PAS_chr1-1_0155 or PAS_chr2-2_0220

2. glutathione gamma-glutamylaminopeptidase
   H2O_H2O + Glutathione_C10H17N3O6S => L-Glutamate_C5H9NO4 + Cys-Gly_C5H10N2O3S  (cytosol)
   Genes: PAS_chr3_0561

3. L-glutamate:L-cysteine gamma-ligase (ADP-forming)
   ATP_C10H16N5O13P3 + L-Glutamate_C5H9NO4 + L-Cysteine_C3H7NO2S => ADP_C10H15N5O10P2 + Orthophosphate_H3PO4 + gamma-L-Glutamyl-L-cysteine_C8H14N2O5S  (cytosol)
   Genes: PAS_chr1-1_0184

4. (5-L-Glutamyl)-L-amino-acid 5-glutamyltransferase (cyclizing)
   gamma-L-Glutamyl-L-cysteine_C8H14N2O5S <=> L-Cysteine_C3H7NO2S + 5-Oxoproline_C5H7NO3  (cytosol)

5. 5-oxo-L-proline amidohydrolase (ATP-hydrolysing)
   ATP_C10H16N5O13P3 + 2 H2O_H2O + 5-Oxoproline_C5H7NO3 => ADP_C10H15N5O10P2 + Orthophosphate_H3PO4 + L-Glutamate_C5H9NO4  (cytosol)
   Genes: PAS_chr2-2_0423

6. gamma-L-glutamyl-L-cysteine:glycine ligase (ADP-forming)
   ATP_C10H16N5O13P3 + Glycine_C2H5NO2 + gamma-L-Glutamyl-L-cysteine_C8H14N2O5S => ADP_C10H15N5O10P2 + Orthophosphate_H3PO4 + Glutathione_C10H17N3O6S  (cytosol)
   Genes: PAS_chr1-4_0496

7. glutathione:hydrogen-peroxide oxidoreductase
   H2O2_H2O2 + 2 Glutathione_C10H17N3O6S => 2 H2O_H2O + Glutathione disulfide_C20H32N6O12S2  (cytosol)
   Genes: PAS_chr2-2_0382

8. L-cysteinylglycine dipeptidase
   H2O_H2O + Cys-Gly_C5H10N2O3S => Glycine_C2H5NO2 + L-Cysteine_C3H7NO2S  (cytosol)
   Genes: PAS_chr3_0388 or PAS_chr2-1_0667 or PAS_chr2-2_0159 or PAS_chr1-1_0111 or PAS_chr1-4_0468 or PAS_chr2-1_0652 or PAS_chr2-2_0380

9. glutathione:NAD+ oxidoreductase
   H+_H + NADPH_C21H30N7O17P3 + Glutathione disulfide_C20H32N6O12S2 => NADP+_C21H29N7O17P3 + 2 Glutathione_C10H17N3O6S  (cytosol)
   Genes: PAS_chr3_1011

10. Isocitrate:NADP+ oxidoreductase (decarboxylating)
   NADP+_C21H29N7O17P3 + Isocitrate_C6H8O7 => H+_H + CO2_CO2 + NADPH_C21H30N7O17P3 + 2-Oxoglutarate_C5H6O5  (cytosol)
   Genes: PAS_chr2-1_0580

11. trypanathione:NADP+ oxidoreductase
   H+_H + NADPH_C21H30N7O17P3 + Trypanothione disulfide_C27H47N9O10S2 => NADP+_C21H29N7O17P3 + Trypanothione_C27H49N9O10S2  (cytosol)

12. trypanothione:hydroperoxide oxidoreductase
   Trypanothione_C27H49N9O10S2 + ROOH_HO2R => H2O_H2O + Trypanothione disulfide_C27H47N9O10S2 + ROH_HOR  (cytosol)
   Genes: PAS_chr3_0906 or PAS_chr1-1_0155 or PAS_chr2-2_0220

13. 2'-deoxyribonucleoside-diphosphate:tryparedoxin-disulfide
   Tryparedoxin + Ribonucleoside diphosphate_C5H11O10P2R => H2O_H2O + Tryparedoxin disulfide + 2'-Deoxyribonucleoside diphosphate_C5H11O9P2R  (cytosol)
   Genes: PAS_chr1-1_0282 or PAS_chr4_0197 or PAS_chr2-1_0209

14. glutathione:NAD+ oxidoreductase
   H+_H + NADPH_C21H30N7O17P3 + Glutathione disulfide_C20H32N6O12S2 => NADP+_C21H29N7O17P3 + 2 Glutathione_C10H17N3O6S  (mitochondrion)
   Genes: PAS_chr3_1011

15. (5-L-glutamyl)-peptide:amino-acid 5-glutamyltransferase
   (5-L-Glutamyl)-peptide_C7H11N2O5R(C2H2NOR)n + Amino acid_C2H4NO2R <=> Peptide_C2H4NO2R(C2H2NOR)n + 5-L-Glutamyl amino acid_C7H11N2O5R  (cytosol)
   Genes: PAS_chr3_0561

16. S-adenosylmethioninamine:cadaverine 3-aminopropyltransferase
   S-Adenosylmethioninamine_C14H23N6O3S + Cadaverine_C5H14N2 => 5'-Methylthioadenosine_C11H15N5O3S + Aminopropylcadaverine_C8H21N3  (cytosol)
   Genes: PAS_chr2-1_0885

Genes: PAS_chr2-1_0580, PAS_chr3_0906, PAS_chr1-1_0155, PAS_chr2-2_0220, PAS_chr2-2_0382, PAS_chr1-1_0282, PAS_chr4_0197, PAS_chr2-1_0209, PAS_chr3_1011, PAS_chr3_0561, PAS_chr2-1_0885, PAS_chr3_0388, PAS_chr2-1_0667, PAS_chr2-2_0159, PAS_chr1-1_0111, PAS_chr1-4_0468, PAS_chr2-1_0652, PAS_chr2-2_0380, PAS_chr2-2_0423, PAS_chr1-1_0184, PAS_chr1-4_0496

Subsystem: Glutathione metabolism